One subsystem of KBase model GCF_000237205.1, a genome-scale metabolic model of Simkania negevensis Z: 7 reactions and 15 genes.
The model file names no subsystems; reactions are grouped by the subsystem or pathway that their identifiers have in BiGG, VMH, KEGG or MetaCyc, so a group may be only a fragment of its pathway.

- 2 H+ [cytosol] + H2 [cytosol] + Ubiquinone-8 [cytosol] → 2 H+ [extracellular space] + Ubiquinol-8 [cytosol]. hydrogenase (ubiquinone-8: 2 protons) (EC 1.18.99.1), encoded by SNE_RS04805.
- FADH2 + Ubiquinone-8 → FAD + H+ + Ubiquinol-8 in the cytosol. succinate dehyrdogenase, encoded by (SNE_RS01295 and SNE_RS01300) or SNE_RS01290.
- NADH + H+ + 2-Demethylmenaquinone 8 → NAD + 2-Demethylmenaquinol 8 in the cytosol. quinone reductase (EC 1.6.5.2, 1.6.5.3), encoded by (SNE_RS03840 and SNE_RS03275) or SNE_RS08365.
- NADH [cytosol] + NADP [cytosol] + 2 H+ [extracellular space] ⇌ NAD [cytosol] + NADPH [cytosol] + 2 H+ [cytosol]. NAD(P) transhydrogenase (EC 1.6.1.1), encoded by SNE_RS06300 or SNE_RS09115.
- NADH + H+ + Menaquinone 8 → NAD + Menaquinol 8 in the cytosol. NADH dehydrogenase (menaquinone-8 & 0 protons) (EC 1.6.5.3), encoded by (SNE_RS03840 and SNE_RS03275) or SNE_RS08365.
- 0.5 O2 [cytosol] + 2 H+ [cytosol] + Menaquinol 8 [cytosol] → H2O [cytosol] + 2 H+ [extracellular space] + Menaquinone 8 [cytosol]. cytochrome oxidase bd (menaquinol-8: 2 protons), encoded by SNE_RS08400 or SNE_RS04805 or SNE_RS08390 or SNE_RS04810 or SNE_RS01290 or SNE_RS08385 or SNE_RS08395.
- Glycerol-3-phosphate + Menaquinone 8 → Glycerone-phosphate + Menaquinol 8 in the cytosol. glycerol-3-phosphate dehydrogenase (menaquinone-8) (EC 1.1.99.5), encoded by SNE_RS07075.

Genes: SNE_RS04805, SNE_RS01295, SNE_RS01300, SNE_RS01290, SNE_RS03840, SNE_RS03275, SNE_RS08365, SNE_RS06300, SNE_RS09115, SNE_RS07075, SNE_RS08400, SNE_RS08390, SNE_RS04810, SNE_RS08385, SNE_RS08395

Subsystem: Oxidative Phosphorylation